Lactobacillus kimchicus JCM 15530 (Tjmoutinho/Lactobacillus): Peptidoglycan biosynthesis
Organism: Secundilactobacillus kimchicus JCM 15530
7 reactions and 7 genes.
The model file names no subsystems; reactions are grouped by the subsystem or pathway that their identifiers have in BiGG, VMH, KEGG or MetaCyc, so a group may be only a fragment of its pathway.

- ATP + L-Lysine + UDP-N-acetylmuramoyl-L-alanyl-D-glutamate <-> ADP + Phosphate + H+ + UDP-N-acetylmuramoyl-L-alanyl-D-glutamyl-L-lysine in the cytosol. UDP-N-acetylmuramoyl-L-alanyl-D-glutamate:L-lysine gamma-ligase (ADP-forming) (EC 6.3.2.7), encoded by 1302272_._4_._peg_._2256.
- H2O + Bactoprenyl diphosphate -> Phosphate + 2 H+ + Undecaprenylphosphate in the cytosol. Undecaprenyl-diphosphate phosphohydrolase (EC 3.6.1.27), no gene assigned.
- Undecaprenylphosphate + UDPMurAc(oyl-L-Ala-D-gamma-Glu-L-Lys-D-Ala-D-Ala) <-> UMP + MurAc(oyl-L-Ala-D-gamma-Glu-L-Lys-D-Ala-D-Ala)-diphospho- undecaprenol in the cytosol. UDPMurAc(oyl-L-Ala-D-gamma-Glu-L-Lys-D-Ala-D-Ala):undecaprenyl-phosphate phospho-N-acetylmuramoyl-pentapeptide-transferase (EC 2.7.8.13), encoded by 1302272_._4_._peg_._1162 or 1302272_._4_._peg_._1163 or 1302272_._4_._peg_._1164.
- Undecaprenylphosphate + UDP-N-acetylmuramoyl-L-alanyl-D-glutamyl-6-carboxy-L-lysyl-D-alanyl- D-alanine <-> UMP + Undecaprenyl-diphospho-N-acetylmuramoyl-L-alanyl-D-glutamyl-meso-2-6-diaminopimeloyl-D-alanyl-D-alanine in the cytosol. UDP-N-acetylmuramoyl-L-alanyl-gamma-D-glutamyl-meso-2,6-diaminopimeloyl-D-alanyl-D-alanine:undecaprenyl-phosphate phospho-N-acetylmuramoyl-pentapeptide-transferase (EC 2.7.8.13), encoded by 1302272_._4_._peg_._1162 or 1302272_._4_._peg_._1163 or 1302272_._4_._peg_._1164.
- UDP-N-acetylglucosamine + Undecaprenyl-diphospho-N-acetylmuramoyl-L-alanyl-D-glutamyl-meso-2-6-diaminopimeloyl-D-alanyl-D-alanine <-> UDP + Undecaprenyl-diphospho-N-acetylmuramoyl--N-acetylglucosamine-L-ala-D-glu-meso-2-6-diaminopimeloyl-D-ala-D-ala in the cytosol. UDP-N-acetyl-D-glucosamine:undecaprenyl-diphospho-N-acetylmuramoyl-L-alanyl-gamma-D-glutamyl-meso-2,6-diaminopimeloyl-D-alanyl-D-alanine 4-beta-N-acetylglucosaminlytransferase (EC 2.4.1.227), encoded by 1302272_._4_._peg_._1156 or 1302272_._4_._peg_._1158.
- UDP-N-acetylglucosamine + MurAc(oyl-L-Ala-D-gamma-Glu-L-Lys-D-Ala-D-Ala)-diphospho- undecaprenol <-> UDP + Undecaprenyl-diphospho-N-acetylmuramoyl-(N-acetylglucosamine)-L-alanyl-gamma-D-glutamyl-L-lysyl-D-alanyl-D-alanine in the cytosol. UDP-N-acetyl-D-glucosamine:N-acetyl-alpha-D-muramyl(oyl-L-Ala-gamma-D-Glu-L-Lys-D-Ala-D-Ala)-diphosphoundecaprenol 4-beta-N-acetylglucosaminlytransferase (EC 2.4.1.227), encoded by 1302272_._4_._peg_._1156 or 1302272_._4_._peg_._1158.
- ATP + NH3 + Undecaprenyl-diphospho-N-acetylmuramoyl-(N-acetylglucosamine)-L-alanyl-gamma-D-glutamyl-L-lysyl-D-alanyl-D-alanine -> ADP + Phosphate + H+ + Undecaprenyl-diphospho-N-acetylmuramoyl-(N-acetylglucosamine)-L-alanyl-D-isoglutaminyl-L-lysyl-D-alanyl-D-alanine in the cytosol. Undecaprenyl-diphospho-N-acetylmuramoyl-(N-acetylglucosamine)-L-alanyl-gamma-D-glutamyl-L-lysyl-D-alanyl-D-alanine:ammonia ligase (ADP-forming) (EC 6.3.5.-), encoded by 1302272_._4_._peg_._2268.

Genes: 1302272_._4_._peg_._1156, 1302272_._4_._peg_._1158, 1302272_._4_._peg_._1162, 1302272_._4_._peg_._1163, 1302272_._4_._peg_._1164, 1302272_._4_._peg_._2256, 1302272_._4_._peg_._2268